Glycerol metabolism (glycerolipid metabolism) in Saccharomyces cerevisiae S288C
Subsystem of iFF708 (Sophlechim/Modelagem-in-silico-de-plataformas-microbianas-em-escala-gen-mica), a genome-scale metabolic model of Saccharomyces cerevisiae S288C. It holds 7 reactions and 6 genes.

1. Hypothetical enzyme
   0.27 hexadecanoyl-[acp]_C16H31OSR + 0.017 decanoyl-[acp]_C10H19OSR + 0.1 myristoyl-[acp]_C14H27OSR + 0.169 palmitoyl-[acp]_C16H31OSR + 0.055 stearoyl-[acp]_C18H35OSR + 0.235 oleoyl-[acp]_C18H33OSR + diglycerides_C5H6O5R2 + 0.093 alpha-linolenoyl-[acp]_C18H29OSR + 0.062 dodecanoyl-[acp]_C12H23OSR → triglycerides_C6H5O6R3 + acyl-carrier protein_HSR  (cytosol)

2. Glycerol kinase, EC 2.7.1.30
   glycerol_C3H8O3 + ATP_C10H16N5O13P3 → sn-glycerol 3-phosphate_C3H9O6P + ADP_C10H15N5O10P2  (cytosol)
   Genes: GUT1

3. Glycerol-3-phosphate dehydrogenase, mitochondrial, EC 1.1.99.5
   FAD_C27H33N9O15P2 [mitochondrion] + sn-glycerol 3-phosphate_C3H9O6P [cytosol] → glycerone phosphate_C3H7O6P [cytosol] + FADH2_C27H35N9O15P2 [mitochondrion]
   Genes: GUT2

4. Glycerol-3-phosphate dehydrogenase [NAD+] 1, EC 1.1.1.8
   glycerone phosphate_C3H7O6P + NADH_C21H29N7O14P2 → sn-glycerol 3-phosphate_C3H9O6P + NAD(+)_C21H27N7O14P2  (cytosol)
   Genes: GPD1

5. Glycerol-3-phosphate dehydrogenase [NAD+] 2, mitochondrial, EC 1.1.1.8
   glycerone phosphate_C3H7O6P + NADH_C21H29N7O14P2 → sn-glycerol 3-phosphate_C3H9O6P + NAD(+)_C21H27N7O14P2  (cytosol)
   Genes: GPD2

6. Dihydroxyacetone kinase 1, EC 2.7.1.29
   glycerone_C3H6O3 + ATP_C10H16N5O13P3 → glycerone phosphate_C3H7O6P + ADP_C10H15N5O10P2  (cytosol)
   Genes: DAK1

7. Dihydroxyacetone kinase 2, EC 2.7.1.29
   glycerone_C3H6O3 + ATP_C10H16N5O13P3 → glycerone phosphate_C3H7O6P + ADP_C10H15N5O10P2  (cytosol)
   Genes: DAK2

Genes: GUT2, GUT1, DAK1, DAK2, GPD1, GPD2